A KEGG organism pathway
Organism: Salmonella enterica subsp. arizonae (Prokaryotes > Bacteria > Enterobacteria > Salmonella)
Derived from the reference map by orthology, which does not show that the pathway is active here.

Reactions:
3-Oxo-OPC8-CoA => OPC6-CoA. OPC6-CoA + Acetyl-CoA <=> CoA + 3-Oxo-OPC8-CoA (R07891, EC 2.3.1.16). Catalysed by acetyl-CoA acyltransferase: SARI_00510, SARI_03677.
3-Oxo-OPC6-CoA => OPC4-CoA. OPC4-CoA + Acetyl-CoA <=> CoA + 3-Oxo-OPC6-CoA (R07895, EC 2.3.1.16). Catalysed by acetyl-CoA acyltransferase: SARI_00510, SARI_03677.
3-Oxo-OPC4-CoA => (+)-7-Isojasmonic acid CoA. (+)-7-Isojasmonic acid CoA + Acetyl-CoA <=> CoA + 3-Oxo-OPC4-CoA (R07899, EC 2.3.1.16). Catalysed by acetyl-CoA acyltransferase: SARI_00510, SARI_03677.
Phosphatidylcholine => (9Z,12Z,15Z)-Octadecatrienoic acid. Phosphatidylcholine + H2O <=> 1-Acyl-sn-glycero-3-phosphocholine + (9Z,12Z,15Z)-Octadecatrienoic acid (R07859, EC 3.1.1.4). Catalysed by phospholipase A1/A2: SARI_03700.
Phosphatidylcholine => (9Z,12Z,15Z)-Octadecatrienoic acid. Phosphatidylcholine + H2O <=> 2-Acyl-sn-glycero-3-phosphocholine + (9Z,12Z,15Z)-Octadecatrienoic acid (R07860, EC 3.1.1.32). Catalysed by phospholipase A1/A2: SARI_03700.

This pathway is alpha-Linolenic acid metabolism - Salmonella enterica subsp. arizonae.
KEGG pathway ses00592
Class: Metabolism > Lipid metabolism
